Unconfirmed_Organism:___SEED_model (rprops/Ramlibacter--CW): Fructose and mannose metabolism
Organism: an organism or community that the file does not name
4 reactions and 5 genes.
The model file names no subsystems; reactions are grouped by the subsystem or pathway that their identifiers have in BiGG, VMH, KEGG or MetaCyc, so a group may be only a fragment of its pathway.

- GDP-mannose → H2O + GDP-4-dehydro-D-rhamnose in the cytosol_0. GDP mannose 4 6 hydro lyase GDP 4 dehydro 6 deoxy D mannose forming (EC 4.2.1.47), encoded by Ga0182890_108254.
- NADP + GDP-L-fucose ⇌ NADPH + H+ + GDP-4-dehydro-D-rhamnose in the cytosol_0. GDP-L-fucose:NADP+ 4-oxidoreductase (3,5-epimerizing) (EC 1.1.1.271), encoded by Ga0182890_108255.
- NAD + Sorbitol ⇌ NADH + H+ + D-Fructose in the cytosol_0. D-Glucitol:NAD+ 2-oxidoreductase (EC 1.1.1.124, 1.1.1.138, 1.1.1.14), encoded by Ga0182890_1156 or Ga0182890_11519.
- D-mannose-6-phosphate ⇌ D-Mannose1-phosphate in the cytosol_0. D-Mannose 6-phosphate 1,6-phosphomutase (EC 5.4.2.8), encoded by Ga0182890_110139.

Genes: Ga0182890_108254, Ga0182890_108255, Ga0182890_1156, Ga0182890_11519, Ga0182890_110139